One subsystem of Path2Models BMID000000140244, a genome-scale metabolic model of Rhodobacter sphaeroides (strain KD131 / KCTC 12085): 19 reactions and 32 genes.
The model assigns no subsystems; reactions are grouped by the KEGG pathway of their KEGG reaction, so a group may be only a fragment of its pathway. Arrows are two-way because the pipeline did not curate directions.

1. Acetyl-CoA:acetyl-CoA C-acetyltransferase, EC 2.3.1.16, 2.3.1.9
   CoA + acetoacetyl-CoA(4-) <-> 2 acetyl-CoA(4-)  (intracellular)
   Genes: RSKD131_0513 or RSKD131_2104 or RSKD131_2752 or RSKD131_3358

2. 1-Deoxy-D-xylulose-5-phosphate pyruvate-lyase (carboxylating), EC 2.2.1.7
   H(+) + pyruvate + D-glyceraldehyde 3-phosphate <-> CO(2) + 1-deoxy-D-xylulose 5-phosphate(2-)  (intracellular)
   Genes: RSKD131_1579 or RSKD131_2530 or MetaCyc_GH1P_1601_MONOMER or MetaCyc_GH1P_2562_MONOMER

3. 1-Deoxy-D-xylulose-5-phosphate isomeroreductase, EC 1.1.1.267
   H(+) + NADPH + 1-deoxy-D-xylulose 5-phosphate(2-) <-> 2-C-methyl-D-erythritol 4-phosphate(2-) + NADP(+)  (intracellular)
   Genes: RSKD131_1025 or MetaCyc_GH1P_1034_MONOMER

4. CTP: 2-C-Methyl-D-erythritol 4-phosphate cytidylyltransferase, EC 2.7.7.60
   H(+) + diphosphate(3-) + 4-CDP-2-C-methyl-D-erythritol(2-) <-> H(+) + 2-C-methyl-D-erythritol 4-phosphate(2-) + CTP(3-)  (intracellular)
   Genes: RSKD131_1125 or MetaCyc_GH1P_1135_MONOMER

5. dimethyallyl diphosphate:NADP+ oxidoreductase, EC 1.17.1.2
   Dimethylallyl diphosphate + H2O + NADP(+) <-> H(+) + NADPH + 1-hydroxy-2-methyl-2-(E)-butenyl 4-diphosphate  (intracellular)
   Genes: RSKD131_3066 or MetaCyc_GH1P_3109_MONOMER

6. (E)-4-hydroxy-3-methylbut-2-en-1-yl-diphosphate:oxidized ferredoxin oxidoreductase (hydrating), EC 1.17.7.1
   H(+) + 2-C-methyl-D-erythritol 2,4-cyclic diphosphate(2-) + 2 reduced ferredoxin <-> 2 oxidized ferredoxin + H2O + 1-hydroxy-2-methyl-2-(E)-butenyl 4-diphosphate  (intracellular)
   Genes: RSKD131_1305 or MetaCyc_GH1P_1319_MONOMER

7. R08210, EC 1.17.1.2
   Dimethylallyl diphosphate + H2O + NAD(+) <-> H(+) + NADH(2-) + 1-hydroxy-2-methyl-2-(E)-butenyl 4-diphosphate  (intracellular)
   Genes: RSKD131_3066

8. isopentenyl-diphosphate:NAD(P)+ oxidoreductase, EC 1.17.1.2
   H2O + NADP(+) + Isopentenyl diphosphate <-> H(+) + NADPH + 1-hydroxy-2-methyl-2-(E)-butenyl 4-diphosphate  (intracellular)
   Genes: RSKD131_3066 or MetaCyc_GH1P_3109_MONOMER

9. isopentenyl-diphosphate:NAD+ oxidoreductase, EC 1.17.1.2
   H2O + NAD(+) + Isopentenyl diphosphate <-> H(+) + NADH(2-) + 1-hydroxy-2-methyl-2-(E)-butenyl 4-diphosphate  (intracellular)
   Genes: RSKD131_3066

10. geranylgeranyl reductase, EC 1.3.1.83
   H(+) + Geranylgeranyl diphosphate + 3 NADPH <-> 3 NADP(+) + Phytyl diphosphate  (intracellular)
   Genes: RSKD131_1603 or MetaCyc_GH1P_1625_MONOMER

11. ATP:4-(Cytidine 5'-diphospho)-2-C-methyl-D-erythritol 2-phosphotransferase, EC 2.7.1.148
   H(+) + 4-CDP-2-C-methyl-D-erythritol 2-phosphate + ADP <-> 4-CDP-2-C-methyl-D-erythritol(2-) + ATP  (intracellular)
   Genes: RSKD131_0082 or MetaCyc_GH1P_82_MONOMER

12. 2-Phospho-4-(cytidine 5'-diphospho)-2-C-methyl-D-erythritol CMP-lyase (cyclizing), EC 4.6.1.12
   4-CDP-2-C-methyl-D-erythritol 2-phosphate <-> 2-C-methyl-D-erythritol 2,4-cyclic diphosphate(2-) + CMP  (intracellular)
   Genes: RSKD131_1126 or MetaCyc_GH1P_1136_MONOMER

13. Isopentenyl-diphosphate delta3-delta2-isomerase, EC 5.3.3.2
   Dimethylallyl diphosphate <-> Isopentenyl diphosphate  (intracellular)
   Genes: RSKD131_1602 or MetaCyc_GH1P_1624_MONOMER

14. GPPSYN-RXN, EC 2.5.1.1, 2.5.1.10, 2.5.1.29
   Dimethylallyl diphosphate + Isopentenyl diphosphate <-> Geranyl diphosphate + diphosphate(3-)  (intracellular)
   Genes: RSKD131_1592 or RSKD131_2531 or MetaCyc_GH1P_2563_MONOMER

15. Geranyl-diphosphate:isopentenyl-diphosphate geranyltrans-transferase, EC 2.5.1.1, 2.5.1.10, 2.5.1.29
   Geranyl diphosphate + Isopentenyl diphosphate <-> diphosphate(3-) + Farnesyl diphosphate  (intracellular)
   Genes: RSKD131_1592 or RSKD131_2531 or MetaCyc_GH1P_2563_MONOMER

16. (2E,6E)-farnesyl-diphosphate:isopentenyl-diphosphate cistransferase (adding 8 isopentenyl units), EC 2.5.1.31
   Farnesyl diphosphate + 8 Isopentenyl diphosphate <-> 8 diphosphate(3-) + Undecaprenyl diphosphate  (intracellular)
   Genes: RSKD131_1023 or MetaCyc_GH1P_4078_MONOMER

17. trans,trans-Farnesyl-diphosphate:isopentenyl-diphosphate farnesyltranstransferase, EC 2.5.1.29
   Farnesyl diphosphate + Isopentenyl diphosphate <-> diphosphate(3-) + Geranylgeranyl diphosphate  (intracellular)
   Genes: RSKD131_1592 or MetaCyc_GH1P_1614_MONOMER

18. (2E,6E)-farnesyl-diphosphate:isopentenyl-diphosphate farnesyltranstransferase (adding 5 isopentenyl units), EC 2.5.1.90
   Farnesyl diphosphate + 5 Isopentenyl diphosphate <-> 5 diphosphate(3-) + all-trans-Octaprenyl diphosphate  (intracellular)
   Genes: RSKD131_2109

19. (2E,6E)-farnesyl-diphosphate:isopentenyl-diphosphate farnesyltranstransferase (adding 7 isopentenyl units), EC 2.5.1.91
   H(+) + Farnesyl diphosphate + 7 Isopentenyl diphosphate <-> 7 diphosphate(3-) + all-trans-decaprenyl diphosphate  (intracellular)
   Genes: MetaCyc_GH1P_2135_MONOMER

Subsystem: Terpenoid backbone biosynthesis